Biotin metabolism in Anaerobaculum hydrogeniformans OS1, ATCC BAA-1850
Subsystem of AGORA 1.03 Anaerobaculum hydrogeniformans OS1, ATCC BAA-1850, a genome-scale metabolic model of Anaerobaculum hydrogeniformans OS1, ATCC BAA-1850. It holds 3 reactions and 2 genes.

1. adenosylmethionine-8-amino-7-oxononanoate transaminase, EC 2.6.1.62
   8-Amino-7-oxononanoate + S-Adenosyl-L-methionine ⇌ S-Adenosyl-4-methylthio-2-oxobutanoate + 7,8-Diaminononanoate  (cytosol)
   Genes: 592015.5.peg.1989

2. biotin-[acetyl-CoA-carboxylase] ligase, irreversible
   Biotinyl-5-AMP + Diphosphate → ATP + Biotin + proton  (cytosol)
   Genes: 592015.5.peg.923

3. biotin-carboxyl-carrier-protein:carbon-dioxide ligase (ADP-forming)
   Holocarboxylase (biotin covalent bound to Lys residue of apoC) + ATP + Bicarbonate → ADP + Carboxybiotin-carboxyl-carrier protein + proton + hydrogenphosphate  (cytosol)
   Genes: 592015.5.peg.923

Genes: 592015.5.peg.1989, 592015.5.peg.923